A KEGG organism pathway
Organism: Rhodobacter capsulatus (Prokaryotes > Bacteria > Alphaproteobacteria > Rhodobacter)
Projected from a reference pathway through KEGG orthologs, so not all of it need apply to this organism.

## Reaction sequence 1
1) D-Fructose 6-phosphate => D-Glucosamine 6-phosphate. L-Glutamine + D-Fructose 6-phosphate <=> L-Glutamate + D-Glucosamine 6-phosphate (R00768, EC 2.6.1.16). Catalysed by glutamine---fructose-6-phosphate transaminase (isomerizing): glmS (RCAP_rcc01500), RCAP_rcp00152.
2) D-Glucosamine 6-phosphate => alpha-D-Glucosamine 1-phosphate. alpha-D-Glucosamine 1-phosphate <=> D-Glucosamine 6-phosphate (R02060, EC 5.4.2.10). Catalysed by phosphoglucosamine mutase: glmM (RCAP_rcc01212).
3) alpha-D-Glucosamine 1-phosphate => N-Acetyl-alpha-D-glucosamine 1-phosphate. Acetyl-CoA + alpha-D-Glucosamine 1-phosphate <=> CoA + N-Acetyl-alpha-D-glucosamine 1-phosphate (R05332, EC 2.3.1.157). Catalysed by bifunctional UDP-N-acetylglucosamine pyrophosphorylase / glucosamine-1-phosphate N-acetyltransferase: glmU (RCAP_rcc01501).
4) N-Acetyl-alpha-D-glucosamine 1-phosphate => UDP-N-acetyl-alpha-D-glucosamine. UTP + N-Acetyl-alpha-D-glucosamine 1-phosphate <=> Diphosphate + UDP-N-acetyl-alpha-D-glucosamine (R00416, EC 2.7.7.23). Catalysed by bifunctional UDP-N-acetylglucosamine pyrophosphorylase / glucosamine-1-phosphate N-acetyltransferase: glmU.
5) UDP-N-acetyl-alpha-D-glucosamine => UDP-N-acetyl-3-(1-carboxyvinyl)-D-glucosamine. Phosphoenolpyruvate + UDP-N-acetyl-alpha-D-glucosamine <=> UDP-N-acetyl-3-(1-carboxyvinyl)-D-glucosamine + Orthophosphate (R00660, EC 2.5.1.7). Catalysed by UDP-N-acetylglucosamine 1-carboxyvinyltransferase: murA (RCAP_rcc02561).
6) UDP-N-acetyl-3-(1-carboxyvinyl)-D-glucosamine => UDP-N-acetylmuramate. UDP-N-acetylmuramate + NAD+ <=> UDP-N-acetyl-3-(1-carboxyvinyl)-D-glucosamine + NADH + H+ (R03191, EC 1.3.1.98). Catalysed by UDP-N-acetylmuramate dehydrogenase: murB (RCAP_rcc00822). Alternatively: UDP-N-acetylmuramate + NADP+ <=> UDP-N-acetyl-3-(1-carboxyvinyl)-D-glucosamine + NADPH + H+ (R03192, EC 1.3.1.98). Catalysed by UDP-N-acetylmuramate dehydrogenase: murB.

## Reaction sequence 2
1) D-Glucose 1-phosphate => dTDP-glucose. dTTP + D-Glucose 1-phosphate <=> Diphosphate + dTDP-glucose (R02328, EC 2.7.7.24). Catalysed by glucose-1-phosphate thymidylyltransferase: rfbA (RCAP_rcc00173).
2) dTDP-glucose => dTDP-4-oxo-6-deoxy-D-glucose. dTDP-glucose <=> dTDP-4-oxo-6-deoxy-D-glucose + H2O (R06513, EC 4.2.1.46). Catalysed by dTDP-glucose 4,6-dehydratase: rfbB (RCAP_rcc00176).
3) dTDP-4-oxo-6-deoxy-D-glucose <=> dTDP-4-dehydro-beta-L-rhamnose (R06514, EC 5.1.3.13). Catalysed by dTDP-4-dehydrorhamnose 3,5-epimerase: rfbC (RCAP_rcc00177).
4) dTDP-4-dehydro-beta-L-rhamnose => dTDP-L-rhamnose. dTDP-L-rhamnose + NADP+ <=> dTDP-4-dehydro-beta-L-rhamnose + NADPH + H+ (R02777, EC 1.1.1.133). Catalysed by dTDP-4-dehydrorhamnose reductase: rfbD (RCAP_rcc00174).

## Reaction sequence 3
1) alpha-D-Glucose => alpha-D-Glucose 6-phosphate. ATP + alpha-D-Glucose <=> ADP + alpha-D-Glucose 6-phosphate (R01786, EC 2.7.1.2). Catalysed by glucokinase: glk (RCAP_rcc01768).
2) alpha-D-Glucose 6-phosphate => D-Glucose 1-phosphate. D-Glucose 1-phosphate <=> alpha-D-Glucose 6-phosphate (R00959, EC 5.4.2.2). Catalysed by phosphoglucomutase: pgm (RCAP_rcc01837).
3) D-Glucose 1-phosphate => UDP-glucose. UTP + D-Glucose 1-phosphate <=> Diphosphate + UDP-glucose (R00289, EC 2.7.7.9). Catalysed by UTP--glucose-1-phosphate uridylyltransferase: galU (RCAP_rcc00125).

## Reaction sequence 4
1) D-Fructose 6-phosphate <=> D-Mannose 6-phosphate. D-Mannose 6-phosphate <=> D-Fructose 6-phosphate (R00772, EC 5.3.1.8). Catalysed by mannose-1-phosphate guanylyltransferase / mannose-6-phosphate isomerase: xanB (RCAP_rcc01935).
2) D-Mannose 6-phosphate <=> D-Mannose 1-phosphate (R01818, EC 5.4.2.8). Catalysed by phosphomannomutase: manB (RCAP_rcc01934).
3) D-Mannose 1-phosphate => GDP-mannose. GTP + D-Mannose 1-phosphate <=> Diphosphate + GDP-mannose (R00885, EC 2.7.7.13). Catalysed by mannose-1-phosphate guanylyltransferase / mannose-6-phosphate isomerase: xanB.

## Reaction sequence 5
1) UDP-glucose => UDP-glucuronate. UDP-glucose + H2O + 2 NAD+ <=> UDP-glucuronate + 2 NADH + 2 H+ (R00286, EC 1.1.1.22). Catalysed by UDPglucose 6-dehydrogenase: ugd (RCAP_rcc01383).
2) UDP-glucuronate <=> UDP-D-galacturonate (R01385, EC 5.1.3.6). Catalysed by UDP-glucuronate 4-epimerase: lspL1 (RCAP_rcc01083), lspL2 (RCAP_rcc01952).

## Reaction sequence 6 (genes listed for only part of it)
1) D-Ribulose 5-phosphate => D-Arabinose 5-phosphate. D-Arabinose 5-phosphate <=> D-Ribulose 5-phosphate (R01530, EC 5.3.1.13). Catalysed by arabinose-5-phosphate isomerase: kdsD (RCAP_rcc00114).
2) D-Arabinose 5-phosphate => 3-Deoxy-D-manno-octulosonate 8-phosphate. 3-Deoxy-D-manno-octulosonate 8-phosphate + Orthophosphate <=> Phosphoenolpyruvate + D-Arabinose 5-phosphate + H2O (R03254, EC 2.5.1.55). Catalysed by 2-dehydro-3-deoxyphosphooctonate aldolase (KDO 8-P synthase): kdsA (RCAP_rcc02875).
3) 3-Deoxy-D-manno-octulosonate 8-phosphate => 3-Deoxy-D-manno-octulosonate. Reaction R03350. No gene is listed for this step.
4) 3-Deoxy-D-manno-octulosonate => CMP-3-deoxy-D-manno-octulosonate. CTP + 3-Deoxy-D-manno-octulosonate <=> Diphosphate + CMP-3-deoxy-D-manno-octulosonate (R03351, EC 2.7.7.38). Catalysed by 3-deoxy-manno-octulosonate cytidylyltransferase (CMP-KDO synthetase): kdsB (RCAP_rcc00126).

## Reaction sequence 7 (genes listed for only part of it)
1) 1,6-Anhydro-N-acetyl-beta-muramate => N-Acetylmuramic acid 6-phosphate. ATP + 1,6-Anhydro-N-acetyl-beta-muramate + H2O <=> ADP + N-Acetylmuramic acid 6-phosphate (R12755, EC 2.7.1.170). Catalysed by anhydro-N-acetylmuramic acid kinase: anmK (RCAP_rcc01712).
2) N-Acetylmuramic acid 6-phosphate => N-Acetylmuramate. Reaction R11785. No gene is listed for this step.
3) N-Acetylmuramate => N-Acetylmuramic acid alpha-1-phosphate. N-Acetylmuramate + ATP <=> N-Acetylmuramic acid alpha-1-phosphate + ADP (R11024, EC 2.7.1.221). Catalysed by N-acetylmuramate 1-kinase: RCAP_rcc00040.
4) N-Acetylmuramic acid alpha-1-phosphate => UDP-N-acetylmuramate. N-Acetylmuramic acid alpha-1-phosphate + UTP <=> UDP-N-acetylmuramate + Diphosphate (R11025, EC 2.7.7.99). Catalysed by N-acetyl-alpha-D-muramate 1-phosphate uridylyltransferase: RCAP_rcc00039.

## Further reactions
* UDP-N-acetyl-alpha-D-glucosamine => N-Acetyl-D-mannosamine. UDP-N-acetyl-alpha-D-glucosamine + H2O <=> N-Acetyl-D-mannosamine + UDP (R00414, EC 3.2.1.183). Catalysed by UDP-N-acetylglucosamine 2-epimerase (hydrolysing): webC (RCAP_rcc02964).
* D-Glucose 1-phosphate => CDP-glucose. CTP + D-Glucose 1-phosphate <=> Diphosphate + CDP-glucose (R00956, EC 2.7.7.33). Catalysed by glucose-1-phosphate cytidylyltransferase: rfbF (RCAP_rcp00021).
* UDP-glucose <=> UDP-alpha-D-galactose (R00291, EC 5.1.3.2). Catalysed by UDP-glucose 4-epimerase: galE (RCAP_rcc00124).
* D-Glucose 1-phosphate => ADP-glucose. ATP + D-Glucose 1-phosphate <=> Diphosphate + ADP-glucose (R00948, EC 2.7.7.27). Catalysed by glucose-1-phosphate adenylyltransferase: glgC (RCAP_rcc01840).
* alpha-D-Glucose 6-phosphate <=> D-Fructose 6-phosphate (R13199, EC 5.3.1.9). Catalysed by glucose-6-phosphate isomerase: pgi (RCAP_rcc02406).
* N-Acetyl-D-glucosamine => N-Acetyl-alpha-D-glucosamine 1-phosphate. N-Acetyl-D-glucosamine + ATP <=> N-Acetyl-alpha-D-glucosamine 1-phosphate + ADP (R08968, EC 2.7.1.162, 2.7.1.-). Catalysed by N-acetylmuramate 1-kinase: RCAP_rcc00040.
* D-Fructose => D-Fructose 6-phosphate. ATP + D-Fructose <=> ADP + D-Fructose 6-phosphate (R00760, EC 2.7.1.4). Catalysed by fructokinase: cscK (RCAP_rcc02513).

Name of this pathway: Biosynthesis of nucleotide sugars - Rhodobacter capsulatus
KEGG pathway rcp01250
Class: Pathway map

## Modules complete in this genome
* UDP-Glc biosynthesis, Glc => UDP-Glc (M00549)
* dTDP-L-Rha biosynthesis, Glc-1P => dTDP-L-Rha (M00793)
* UDP-GlcNAc biosynthesis, prokaryotes, Fru-6P => UDP-GlcNAc (M00909)
* UDP-MurNAc biosynthesis, Fru-6P => UDP-MurNAc (M00995)
* UDP-GlcA/GalA biosynthesis, UDP-Glc => UDP-GlcA => UDP-GalA (M00999)
* GDP-Man biosynthesis, Fru-6P => GDP-Man (M01000)
